One subsystem of Path2Models BMID000000141207, a genome-scale metabolic model of Prochlorococcus marinus subsp. pastoris (strain CCMP1986 / MED4): 1 reaction and 1 gene.
The model assigns no subsystems; reactions are grouped by the KEGG pathway of their KEGG reaction, so a group may be only a fragment of its pathway. Arrows are two-way because the pipeline did not curate directions.

1. Palmitoyl-CoA hydrolase, EC 3.1.2.2, 3.1.2.22
   H2O + palmitoyl-CoA <-> H(+) + palmitate + CoA  (intracellular)
   Genes: PMM0402
   KEGG R01274

Subsystem: Fatty acid elongation